Pathway: Metabolic pathways - Pseudomonas salmasensis (part 8 of 9)
KEGG pathway psam01100
Organism: Pseudomonas salmasensis (Prokaryotes > Bacteria > other Gammaproteobacteria > Pseudomonas)
Derived from the reference map by orthology, which does not show that the pathway is active here.
Only part of this genome's gene assignments is listed here.

[Further reactions]
  2-Polyprenyl-6-methoxyphenol <=> 2-Polyprenyl-6-methoxy-1,4-benzoquinone. 2-Polyprenyl-6-methoxyphenol + Oxygen <=> 2-Polyprenyl-6-methoxy-1,4-benzoquinone + H2O (R08773, EC 1.14.13.-). Catalysed by 2-octaprenyl-6-methoxyphenol hydroxylase: ubiH.
  2-Polyprenyl-6-methoxy-1,4-benzoquinone <=> 2-Polyprenyl-3-methyl-6-methoxy-1,4-benzoquinone. 2-Polyprenyl-6-methoxy-1,4-benzoquinone + S-Adenosyl-L-methionine <=> 2-Polyprenyl-3-methyl-6-methoxy-1,4-benzoquinone + S-Adenosyl-L-homocysteine (R08774). Catalysed by demethylmenaquinone methyltransferase / 2-methoxy-6-polyprenyl-1,4-benzoquinol methylase: ubiE.
  2-Polyprenyl-3-methyl-6-methoxy-1,4-benzoquinone <=> 2-Polyprenyl-3-methyl-5-hydroxy-6-methoxy-1,4-benzoquinone. 2-Polyprenyl-3-methyl-6-methoxy-1,4-benzoquinone + Reduced acceptor + Oxygen <=> 2-Polyprenyl-3-methyl-5-hydroxy-6-methoxy-1,4-benzoquinone + Acceptor + H2O (R08775, EC 1.14.13.-). Catalysed by 3-demethoxyubiquinol 3-hydroxylase: coq7.
  Links Ubiquinol and Ubiquinone. 2 Ubiquinol + Oxygen + 4 H+ <=> 2 Ubiquinone + 2 H2O + 4 H+ (R11325, EC 7.1.1.7). Catalysed by cytochrome bd ubiquinol oxidase subunit I: HU731_011800; cytochrome bd ubiquinol oxidase subunit II: cydB (HU731_011795).
  Links Ubiquinol and Ubiquinone. 2 Ubiquinol + Oxygen + 8 H+ <=> 2 Ubiquinone + 2 H2O + 8 H+ (R11335, EC 7.1.1.3). Catalysed by cytochrome o ubiquinol oxidase subunit II: cyoA (HU731_010860), cyoA (HU731_026405), cyoA (HU731_028090); cytochrome o ubiquinol oxidase subunit I: cyoB (HU731_010855), cyoB (HU731_026410), cyoB (HU731_028095).
  Carboxynorspermidine <=> Norspermidine. Carboxynorspermidine <=> Norspermidine + CO2 (R09082, EC 4.1.1.96). Catalysed by carboxynorspermidine decarboxylase: HU731_003550.
  meso-2,6-Diaminoheptanedioate <=> UDP-N-acetylmuramoyl-L-alanyl-gamma-D-glutamyl-meso-2,6-diaminopimelate. ATP + UDP-N-acetylmuramoyl-L-alanyl-D-glutamate + meso-2,6-Diaminoheptanedioate <=> ADP + Orthophosphate + UDP-N-acetylmuramoyl-L-alanyl-gamma-D-glutamyl-meso-2,6-diaminopimelate (R02788, EC 6.3.2.13). Catalysed by UDP-N-acetylmuramoyl-L-alanyl-D-glutamate--2,6-diaminopimelate ligase: HU731_020785.
  UDP-N-acetylmuramoyl-L-alanyl-gamma-D-glutamyl-meso-2,6-diaminopimelate <=> UDP-N-acetylmuramoyl-L-alanyl-D-glutamyl-6-carboxy-L-lysyl-D-alanyl-D-alanine. ATP + UDP-N-acetylmuramoyl-L-alanyl-gamma-D-glutamyl-meso-2,6-diaminopimelate + D-Alanyl-D-alanine <=> ADP + Orthophosphate + UDP-N-acetylmuramoyl-L-alanyl-D-glutamyl-6-carboxy-L-lysyl-D-alanyl-D-alanine (R04617, EC 6.3.2.10). Catalysed by UDP-N-acetylmuramoyl-tripeptide--D-alanyl-D-alanine ligase: HU731_020790.
  UDP-N-acetylmuramoyl-L-alanyl-D-glutamyl-6-carboxy-L-lysyl-D-alanyl-D-alanine <=> Undecaprenyl-diphospho-N-acetylmuramoyl-L-alanyl-D-glutamyl-meso-2,6-diaminopimeloyl-D-alanyl-D-alanine. UDP-N-acetylmuramoyl-L-alanyl-D-glutamyl-6-carboxy-L-lysyl-D-alanyl-D-alanine + di-trans,poly-cis-Undecaprenyl phosphate <=> UMP + Undecaprenyl-diphospho-N-acetylmuramoyl-L-alanyl-D-glutamyl-meso-2,6-diaminopimeloyl-D-alanyl-D-alanine (R05630, EC 2.7.8.13). Catalysed by phospho-N-acetylmuramoyl-pentapeptide-transferase: mraY (HU731_020795).
  Undecaprenyl-diphospho-N-acetylmuramoyl-L-alanyl-D-glutamyl-meso-2,6-diaminopimeloyl-D-alanyl-D-alanine <=> Undecaprenyl-diphospho-N-acetylmuramoyl-(N-acetylglucosamine)-L-alanyl-D-glutamyl-meso-2,6-diaminopimeloyl-D-alanyl-D-alanine. Undecaprenyl-diphospho-N-acetylmuramoyl-L-alanyl-D-glutamyl-meso-2,6-diaminopimeloyl-D-alanyl-D-alanine + UDP-N-acetyl-alpha-D-glucosamine <=> Undecaprenyl-diphospho-N-acetylmuramoyl-(N-acetylglucosamine)-L-alanyl-D-glutamyl-meso-2,6-diaminopimeloyl-D-alanyl-D-alanine + UDP (R05032, EC 2.4.1.227). Catalysed by UDP-N-acetylglucosamine--N-acetylmuramyl-(pentapeptide) pyrophosphoryl-undecaprenol N-acetylglucosamine transferase: murG (HU731_020810).
  UDP-glucose <=> D-Glucose 1-phosphate. UDP-glucose + H2O <=> UMP + D-Glucose 1-phosphate (R00287, EC 3.6.1.9). Catalysed by nucleoside triphosphate diphosphatase: mazG.
  D-Glucose <=> Sucrose. D-Glucose + Levan <=> Sucrose + Levan (R05140, EC 2.4.1.10). Catalysed by levansucrase: HU731_026165.
  alpha,alpha'-Trehalose 6-phosphate <=> D-Glucose. H2O + alpha,alpha'-Trehalose 6-phosphate <=> D-Glucose + D-Glucose 6-phosphate (R00837, EC 3.2.1.93). Catalysed by trehalose-6-phosphate hydrolase: treC (HU731_010425).
  Cellobiose <=> D-Glucose. Cellobiose + H2O <=> 2 D-Glucose (R00306, EC 3.2.1.21). Catalysed by beta-glucosidase: HU731_021580, bglX.
  Cellodextrin <=> Cellobiose. Cellodextrin + (n-2) H2O <=> (n-2) D-Glucose + Cellobiose (R02887, EC 3.2.1.21). Catalysed by beta-glucosidase: HU731_021580, bglX.
  beta-D-Glucoside <=> D-Glucose. beta-D-Glucoside + H2O <=> D-Glucose + ROH (R03527, EC 3.2.1.21). Catalysed by beta-glucosidase: HU731_021580, bglX.
  D-Glucarate <=> 5-Dehydro-4-deoxy-D-glucarate. D-Glucarate <=> 5-Dehydro-4-deoxy-D-glucarate + H2O (R02752, EC 4.2.1.40). Catalysed by glucarate dehydratase: gudD (HU731_006370).
  5-Dehydro-4-deoxy-D-glucarate <=> 2,5-Dioxopentanoate. 5-Dehydro-4-deoxy-D-glucarate <=> 2,5-Dioxopentanoate + H2O + CO2 (R02279, EC 4.2.1.41). Catalysed by 5-dehydro-4-deoxyglucarate dehydratase: kdgD (HU731_020360).
  D-Glucarate <=> 2-Dehydro-3-deoxy-D-glucarate. D-Glucarate <=> 2-Dehydro-3-deoxy-D-glucarate + H2O (R08056, EC 4.2.1.40). Catalysed by glucarate dehydratase: gudD.
  L-Arabinonate <=> 2-Dehydro-3-deoxy-L-arabinonate. L-Arabinonate <=> 2-Dehydro-3-deoxy-L-arabinonate + H2O (R02522, EC 4.2.1.25). Catalysed by L-arabonate dehydrase: HU731_027705.
  Indolepyruvate <=> Indole-3-acetaldehyde. Indolepyruvate <=> Indole-3-acetaldehyde + CO2 (R01974, EC 4.1.1.74). Catalysed by indolepyruvate decarboxylase: HU731_009640.
  (Indol-3-yl)acetamide <=> Indole-3-acetate. (Indol-3-yl)acetamide + H2O <=> Indole-3-acetate + Ammonia (R03096, EC 3.5.1.4). Catalysed by amidase: HU731_001390, HU731_002735, HU731_009080, HU731_022920, HU731_027025, HU731_027105.
  (Indol-3-yl)acetamide <=> 3-Indoleacetonitrile. (Indol-3-yl)acetamide <=> 3-Indoleacetonitrile + H2O (R04020, EC 4.2.1.84). Catalysed by nitrile hydratase subunit alpha: nthA (HU731_001385); nitrile hydratase subunit beta: nthB (HU731_001380).
  3-Indoleacetonitrile <=> Indole-3-acetate. 3-Indoleacetonitrile + 2 H2O <=> Indole-3-acetate + Ammonia (R03093, EC 3.5.5.1). Catalysed by nitrilase: HU731_003225.
  4-Hydroxybenzoyl-CoA <=> 4-Hydroxybenzoate. 4-Hydroxybenzoyl-CoA + H2O <=> 4-Hydroxybenzoate + CoA (R01301, EC 3.1.2.23). Catalysed by 4-hydroxybenzoyl-CoA thioesterase: ybgC (HU731_009785).
  3,4-Dihydroxyphenylacetaldehyde <=> 3,4-Dihydroxyphenylacetate. 3,4-Dihydroxyphenylacetaldehyde + NAD+ + H2O <=> 3,4-Dihydroxyphenylacetate + NADH + H+ (R03300, EC 1.2.1.39). Catalysed by phenylacetaldehyde dehydrogenase: HU731_005485, HU731_027035, HU731_027140.
  L-Formylkynurenine <=> Formylanthranilate. L-Formylkynurenine + H2O <=> Formylanthranilate + L-Alanine (R03936, EC 3.7.1.3). Catalysed by kynureninase: kynU.
  Formylanthranilate <=> Anthranilate. Formylanthranilate + H2O <=> Formate + Anthranilate (R00988, EC 3.5.1.9). Catalysed by arylformamidase: kynB.
  Anthranilate <=> L-Kynurenine. L-Kynurenine + H2O <=> Anthranilate + L-Alanine (R00987, EC 3.7.1.3). Catalysed by kynureninase: kynU.
  3-Hydroxyanthranilate <=> Cinnavalininate. 2 3-Hydroxyanthranilate + 4 Oxygen <=> Cinnavalininate + 2 Superoxide + 2 Hydrogen peroxide + 2 H+ (R02670, EC 1.11.1.6). Catalysed by catalase: HU731_004770, katB (HU731_011765), HU731_012600, katE (HU731_016425), HU731_027150.
  Nicotinate D-ribonucleotide <=> Nicotinate. Nicotinate D-ribonucleotide + Diphosphate + ADP + Orthophosphate <=> Nicotinate + 5-Phospho-alpha-D-ribose 1-diphosphate + ATP + H2O + H+ (R01724, EC 6.3.4.21). Catalysed by nicotinate phosphoribosyltransferase: pncB (HU731_018760).
  Nicotinate <=> Nicotinamide. Nicotinamide + H2O <=> Nicotinate + Ammonia (R01268, EC 3.5.1.19). Catalysed by nicotinamidase/pyrazinamidase: HU731_003860.
  Nicotinate D-ribonucleotide <=> Deamino-NAD+. Deamino-NAD+ + H2O <=> AMP + Nicotinate D-ribonucleotide (R03004, EC 3.6.1.22, 3.6.1.9). Catalysed by NAD+ diphosphatase: nudC (HU731_002840); nucleoside triphosphate diphosphatase: mazG.
  Nicotinate D-ribonucleotide <=> Nicotinate D-ribonucleoside. Nicotinate D-ribonucleotide + H2O <=> Nicotinate D-ribonucleoside + Orthophosphate (R03346, EC 3.1.3.5). Catalysed by 5'/3'-nucleotidase: surE.
  NAD+ <=> NADP+. ATP + NAD+ <=> ADP + NADP+ (R00104, EC 2.7.1.23). Catalysed by NAD+ kinase: HU731_000820.
  NAD+ <=> NADP+. NADPH + NAD+ <=> NADP+ + NADH (R00112, EC 1.6.1.1). Catalysed by NAD(P) transhydrogenase: sthA (HU731_023650).
  NAD+ <=> NADP+. NADPH + NAD+ + H+ <=> NADP+ + NADH + H+ (R13176, EC 7.1.1.1). Catalysed by proton-translocating NAD(P)+ transhydrogenase subunit alpha: HU731_016620, HU731_016625; proton-translocating NAD(P)+ transhydrogenase subunit beta: HU731_016615.
  dGDP <=> dGTP. dGTP + Pyruvate <=> dGDP + Phosphoenolpyruvate (R01858, EC 2.7.1.40). Catalysed by pyruvate kinase: pyk.
  dGDP <=> dGMP. ATP + dGMP <=> ADP + dGDP (R02090, EC 2.7.4.8). Catalysed by guanylate kinase: gmk.
  dCDP <=> dCMP. ATP + dCMP <=> ADP + dCDP (R01665, EC 2.7.4.25). Catalysed by CMP/dCMP kinase: cmk.
  4-Methyl-2-oxopentanoate <=> L-Leucine. L-Leucine + H2O + NAD+ <=> 4-Methyl-2-oxopentanoate + Ammonia + NADH + H+ (R01088, EC 1.4.1.9). Catalysed by leucine dehydrogenase: HU731_021255.
  Links Enzyme N6-(lipoyl)lysine + 4-Methyl-2-oxopentanoate and [Dihydrolipoyllysine-residue (2-methylpropanoyl)transferase] S-(3-methylbutanoyl)dihydrolipoyllysine. 4-Methyl-2-oxopentanoate + Enzyme N6-(lipoyl)lysine <=> [Dihydrolipoyllysine-residue (2-methylpropanoyl)transferase] S-(3-methylbutanoyl)dihydrolipoyllysine + CO2 (R01702, EC 1.2.4.4). Catalysed by 2-oxoisovalerate dehydrogenase E1 component subunit alpha: HU731_005110; 2-oxoisovalerate dehydrogenase E1 component subunit beta: HU731_005115.
  GDP-mannose <=> GDP-D-mannuronate. GDP-mannose + H2O + 2 NAD+ <=> GDP-D-mannuronate + 2 NADH + 2 H+ (R00880, EC 1.1.1.132). Catalysed by GDP-mannose 6-dehydrogenase: HU731_021005.
  GDP-D-mannuronate <=> (beta-D-Mannuronate)n. GDP-D-mannuronate + (beta-D-Mannuronate)n <=> (beta-D-Mannuronate)n + GDP (R08692, EC 2.4.1.33). Catalysed by mannuronan synthase: alg8 (HU731_021000); mannuronan synthase: HU731_020995.
  (beta-D-Mannuronate)n <=> (Alginate)n (R08693, EC 5.1.3.37). Catalysed by mannuronan 5-epimerase: algG (HU731_020980).
  (Alginate)n <=> Oligouronide with 4-deoxy-alpha-L-erythro-hex-4-enopyranuronosyl group (R03706, EC 4.2.2.3). Catalysed by poly(beta-D-mannuronate) lyase: HU731_020970.
  L-Alanine <=> D-Alanine (R00401, EC 5.1.1.1). Catalysed by alanine racemase: alr (HU731_015125).
  L-Citrulline <=> L-Arginine. L-Arginine + H2O <=> L-Citrulline + Ammonia (R00552, EC 3.5.3.6). Catalysed by arginine deiminase: arcA (HU731_009545).
  4-Guanidinobutanamide <=> 4-Guanidinobutanoate. 4-Guanidinobutanamide + H2O <=> 4-Guanidinobutanoate + Ammonia (R03180, EC 3.5.1.4). Catalysed by amidase: HU731_001390, HU731_002735, HU731_009080, HU731_022920, HU731_027025, HU731_027105.
  4-Guanidinobutanoate <=> 4-Aminobutanoate. 4-Guanidinobutanoate + H2O <=> 4-Aminobutanoate + Urea (R01990, EC 3.5.3.7). Catalysed by guanidinobutyrase: speB (HU731_007640).
  L-Arginine <=> D-Arginine (R00567, EC 5.1.1.10). Catalysed by amino-acid racemase: HU731_001445.
  4-Guanidinobutanal <=> 4-Guanidinobutanoate. 4-Guanidinobutanal + NAD+ + H2O <=> 4-Guanidinobutanoate + NADH + H+ (R03177, EC 1.2.1.54). Catalysed by 4-guanidinobutyraldehyde dehydrogenase / NAD-dependent aldehyde dehydrogenase: HU731_015175.
  Indole <=> L-Tryptophan. L-Serine + Indole <=> L-Tryptophan + H2O (R00674, EC 4.2.1.20). Catalysed by tryptophan synthase alpha chain: trpA; tryptophan synthase beta chain: trpB.
  3-Dehydroshikimate <=> Shikimate. Shikimate + PQQ <=> 3-Dehydroshikimate + PQQH2 (R02415, EC 1.1.5.8). Catalysed by quinate dehydrogenase (quinone): HU731_027755.
  3-Dehydroshikimate <=> Shikimate. Shikimate + NAD+ <=> 3-Dehydroshikimate + NADH + H+ (R06847, EC 1.1.1.24). Catalysed by quinate/shikimate dehydrogenase (NAD+): HU731_011890.
  Pyridoxal phosphate <=> Pyridoxamine phosphate. Pyridoxamine phosphate + H2O + Oxygen <=> Pyridoxal phosphate + Ammonia + Hydrogen peroxide (R00277, EC 1.4.3.5). Catalysed by pyridoxamine 5'-phosphate oxidase: pdxH.
  Pyridoxamine phosphate <=> Pyridoxamine. ATP + Pyridoxamine <=> ADP + Pyridoxamine phosphate (R02493, EC 2.7.1.35). Catalysed by pyridoxine kinase: pdxY.
  D-Glucono-1,5-lactone <=> D-Glucose. D-Glucose + Quinone <=> D-Glucono-1,5-lactone + Hydroquinone (R00305, EC 1.1.5.9). Catalysed by glucose dehydrogenase: HU731_006200.
  D-Glucono-1,5-lactone <=> beta-D-Glucose. beta-D-Glucose + NAD+ <=> D-Glucono-1,5-lactone + NADH + H+ (R01520, EC 1.1.1.47). Catalysed by glucose 1-dehydrogenase: HU731_025745.
  D-Glucono-1,5-lactone <=> beta-D-Glucose. beta-D-Glucose + NADP+ <=> D-Glucono-1,5-lactone + NADPH + H+ (R01521, EC 1.1.1.47). Catalysed by glucose 1-dehydrogenase: HU731_025745.
  D-Glucono-1,5-lactone <=> D-Glucose. D-Glucose + Ubiquinone <=> D-Glucono-1,5-lactone + Ubiquinol (R06620, EC 1.1.5.2). Catalysed by quinoprotein glucose dehydrogenase: HU731_021485.
  D-Gluconic acid <=> 6-Phospho-D-gluconate. ATP + D-Gluconic acid <=> ADP + 6-Phospho-D-gluconate (R01737, EC 2.7.1.12). Catalysed by gluconokinase: HU731_009225.
  O-Phospho-L-serine <=> L-Cysteine. O-Phospho-L-serine + Hydrogen sulfide <=> L-Cysteine + Orthophosphate (R07274, EC 2.5.1.47). Catalysed by cysteine synthase: HU731_008200, HU731_022610, cysK.
  Thymine <=> Thymidine. Thymidine + Orthophosphate <=> Thymine + 2-Deoxy-D-ribose 1-phosphate (R01570, EC 2.4.2.2). Catalysed by purine/pyrimidine-nucleoside phosphorylase: HU731_007055.
  dTTP <=> dTMP. dTTP + H2O <=> dTMP + Diphosphate (R11323, EC 3.6.1.9). Catalysed by nucleoside triphosphate diphosphatase: mazG.
  dTMP <=> Thymine. dTMP + H2O <=> Thymine + 2-Deoxy-D-ribose 1-phosphate (R12956, EC 3.2.2.10). Catalysed by pyrimidine/purine-5'-nucleotide nucleosidase: ppnN.
  Thymidine <=> dTMP. dTMP + H2O <=> Thymidine + Orthophosphate (R01569, EC 3.1.3.5). Catalysed by 5'/3'-nucleotidase: surE.
  7,8-Diaminononanoate <=> 8-Amino-7-(carboxyamino)nonanoate. 7,8-Diaminononanoate + CO2 <=> 8-Amino-7-(carboxyamino)nonanoate (R12933, EC 6.3.3.3). Catalysed by dethiobiotin synthetase: bioD.
  3-Hydroxypimeloyl-CoA <=> 3-Oxopimeloyl-CoA. 3-Hydroxypimeloyl-CoA + NAD+ <=> 3-Oxopimeloyl-CoA + NADH + H+ (R05305, EC 1.1.1.35). Catalysed by 3-hydroxyacyl-CoA dehydrogenase / enoyl-CoA hydratase / 3-hydroxybutyryl-CoA epimerase: HU731_008410; 3-hydroxyacyl-CoA dehydrogenase / enoyl-CoA hydratase / 3-hydroxybutyryl-CoA epimerase / enoyl-CoA isomerase: fadB.
  3-Oxopimeloyl-CoA <=> Glutaryl-CoA. 3-Oxopimeloyl-CoA + CoA <=> Glutaryl-CoA + Acetyl-CoA (R05586, EC 2.3.1.16). Catalysed by acetyl-CoA acyltransferase: HU731_006665, fadA.
  Biotin <=> Biotinyl-5'-AMP. ATP + Biotin <=> Diphosphate + Biotinyl-5'-AMP (R01074, EC 6.3.4.15). Catalysed by BirA family transcriptional regulator, biotin operon repressor / biotin---[acetyl-CoA-carboxylase] ligase: birA (HU731_012835).
  Biotinyl-5'-AMP <=> Holo-[carboxylase]. Biotinyl-5'-AMP + Apo-[carboxylase] <=> AMP + Holo-[carboxylase] (R05145, EC 6.3.4.15). Catalysed by BirA family transcriptional regulator, biotin operon repressor / biotin---[acetyl-CoA-carboxylase] ligase: birA.
  (S)-Allantoin <=> (R)(-)-Allantoin (R03925, EC 5.1.99.3). Catalysed by allantoin racemase: HU731_008290.
  (S)-Ureidoglycolate <=> Urea. (S)-Ureidoglycolate <=> Glyoxylate + Urea (R00776, EC 4.3.2.3). Catalysed by ureidoglycolate lyase: HU731_006870.
  Urea <=> Urea-1-carboxylate. ATP + Urea + HCO3- <=> ADP + Orthophosphate + Urea-1-carboxylate (R00774, EC 6.3.4.6). Catalysed by urea/guanidine carboxylase: HU731_009150.
  Urea <=> HCO3-. Urea + 2 H2O <=> HCO3- + 2 Ammonia (R13420, EC 3.5.1.5). Catalysed by urease subunit alpha: ureC (HU731_018910); urease subunit beta: HU731_018915; urease subunit gamma: ureA (HU731_018930).
  HCO3- <=> CO2. HCO3- + H+ <=> CO2 + H2O (R10092, EC 4.2.1.1). Catalysed by carbonic anhydrase: HU731_004525, HU731_016345, can (HU731_019460), HU731_023365.
  alpha-Maltose 1-phosphate <=> Amylose. alpha-Maltose 1-phosphate + Amylose(n) <=> Orthophosphate + Amylose(n+2) (R09994, EC 2.4.99.16). Catalysed by starch synthase (maltosyl-transferring): HU731_002915.
  Starch <=> Dextrin. Starch <=> Dextrin + Maltose (R02112, EC 3.2.1.1). Catalysed by maltose alpha-D-glucosyltransferase / alpha-amylase: treS (HU731_002910).
  Maltodextrin <=> Maltose. Maltodextrin + H2O <=> Maltose (R11262, EC 3.2.1.1). Catalysed by maltose alpha-D-glucosyltransferase / alpha-amylase: treS.
  Maltose <=> alpha,alpha-Trehalose (R01557, EC 5.4.99.16). Catalysed by maltose alpha-D-glucosyltransferase / alpha-amylase: treS.
  Maltose <=> D-Glucose. Amylose + n D-Glucose <=> n Maltose (R05196, EC 2.4.1.25). Catalysed by 4-alpha-glucanotransferase: malQ.
  S-Adenosyl-L-homocysteine <=> S-Inosyl-L-homocysteine. S-Adenosyl-L-homocysteine + H2O <=> S-Inosyl-L-homocysteine + Ammonia (R00193, EC 3.5.4.28). Catalysed by 5-methylthioadenosine/S-adenosylhomocysteine deaminase: HU731_024160.
  Tetrahydrobiopterin <=> 4a-Hydroxytetrahydrobiopterin. L-Phenylalanine + Tetrahydrobiopterin + Oxygen <=> L-Tyrosine + 4a-Hydroxytetrahydrobiopterin (R07211, EC 1.14.16.1). Catalysed by phenylalanine-4-hydroxylase: phhA.
  4a-Hydroxytetrahydrobiopterin <=> Dihydrobiopterin. 4a-Hydroxytetrahydrobiopterin <=> Dihydrobiopterin + H2O (R04734, EC 4.2.1.96). Catalysed by 4a-hydroxytetrahydrobiopterin dehydratase: HU731_007375.
  Tetrahydrobiopterin <=> 7,8-Dihydrobiopterin. Tetrahydrobiopterin + NADP+ <=> 7,8-Dihydrobiopterin + NADPH + H+ (R11765, EC 1.5.1.3). Catalysed by dihydrofolate reductase: HU731_014130.
  L-Ornithine <=> L-Proline. L-Ornithine <=> L-Proline + Ammonia (R00671, EC 4.3.1.12). Catalysed by ornithine cyclodeaminase: HU731_005150.
  O-Acetyl-L-serine <=> S-Sulfo-L-cysteine. O-Acetyl-L-serine + Thiosulfate <=> S-Sulfo-L-cysteine + Acetate (R03132, EC 2.5.1.144). Catalysed by S-sulfo-L-cysteine synthase (O-acetyl-L-serine-dependent): cysM (HU731_007625).
  Naringenin <=> Naringenin 7-O-beta-D-glucoside. Naringenin 7-O-beta-D-glucoside + H2O <=> Naringenin + beta-D-Glucose (R13081, EC 3.2.1.21). Catalysed by beta-glucosidase: HU731_021580, bglX.
  Tyramine <=> 4-Hydroxyphenylacetaldehyde. Tyramine + H2O + Oxygen <=> 4-Hydroxyphenylacetaldehyde + Ammonia + Hydrogen peroxide (R02382, EC 1.4.3.-). Catalysed by tyramine oxidase subunit B: HU731_027115.
  (S)-4-Hydroxymandelonitrile <=> Dhurrin. Dhurrin + H2O <=> (S)-4-Hydroxymandelonitrile + beta-D-Glucose (R10035, EC 3.2.1.21). Catalysed by beta-glucosidase: HU731_021580, bglX.
  Reduced FMN <=> FMN. Reduced FMN + NADP+ <=> FMN + NADPH + H+ (R05706, EC 1.5.1.38). Catalysed by FMN reductase: ssuE.
  Reduced FMN <=> Dimethylbenzimidazole. Reduced FMN + Oxygen <=> Dimethylbenzimidazole + D-Erythrose 4-phosphate + H2O (R09083, EC 1.13.11.79). Catalysed by 5,6-dimethylbenzimidazole synthase: bluB (HU731_007525).
  Reduced FMN <=> Prenylated FMNH2. Dimethylallyl phosphate + Reduced FMN <=> Prenylated FMNH2 + Orthophosphate (R11225, EC 2.5.1.129). Catalysed by flavin prenyltransferase: ubiX.
  2-Hydroxyhepta-2,4-dienedioate <=> 2,4-Dihydroxyhept-2-enedioate. 2-Hydroxyhepta-2,4-dienedioate + H2O <=> 2,4-Dihydroxyhept-2-enedioate (R06897, EC 4.2.1.-). Catalysed by 2-oxo-hept-3-ene-1,7-dioate hydratase: hpaH (HU731_005415).
  2-Oxohept-3-enedioate <=> 2,4-Dihydroxyhept-2-enedioate. 2-Oxohept-3-enedioate + H2O <=> 2,4-Dihydroxyhept-2-enedioate (R04132, EC 4.2.1.-). Catalysed by 2-oxo-hept-3-ene-1,7-dioate hydratase: hpaH.
  L-Ribulose 5-phosphate <=> L-Ribulose. ATP + L-Ribulose <=> ADP + L-Ribulose 5-phosphate (R02439, EC 2.7.1.16). Catalysed by ribulokinase: HU731_005275.
  Formaldehyde <=> Formate. Formaldehyde + NAD+ + H2O <=> Formate + NADH + H+ (R00604, EC 1.2.1.46). Catalysed by glutathione-independent formaldehyde dehydrogenase: fdhA (HU731_013345).
  S-(Hydroxymethyl)glutathione <=> S-Formylglutathione. S-(Hydroxymethyl)glutathione + NAD+ <=> S-Formylglutathione + NADH + H+ (R06983, EC 1.1.1.284). Catalysed by S-(hydroxymethyl)glutathione dehydrogenase / alcohol dehydrogenase: HU731_022440.
  S-Formylglutathione <=> Formate. S-Formylglutathione + H2O <=> Formate + Glutathione (R00527, EC 3.1.2.12). Catalysed by S-formylglutathione hydrolase: fghA (HU731_022445).
  D-Galacturonate <=> D-Galactaro-1,5-lactone. D-Galacturonate + NAD+ <=> D-Galactaro-1,5-lactone + NADH + H+ (R10841, EC 1.1.1.203). Catalysed by uronate dehydrogenase: HU731_005040.
  Molybdoenzyme molybdenum cofactor <=> Guanylyl molybdenum cofactor. Molybdoenzyme molybdenum cofactor + GTP <=> Guanylyl molybdenum cofactor + Diphosphate (R11581, EC 2.7.7.77). Catalysed by molybdenum cofactor guanylyltransferase: mobA (HU731_024695).
  Molybdoenzyme molybdenum cofactor <=> Cytidylyl molybdenum cofactor. Molybdoenzyme molybdenum cofactor + CTP <=> Cytidylyl molybdenum cofactor + Diphosphate (R11582, EC 2.7.7.76). Catalysed by molybdenum cofactor cytidylyltransferase: HU731_008685.
  Dopamine <=> 3,4-Dihydroxyphenylacetaldehyde. Dopamine + H2O + Oxygen <=> 3,4-Dihydroxyphenylacetaldehyde + Ammonia + Hydrogen peroxide (R04300, EC 1.4.3.-). Catalysed by tyramine oxidase subunit B: HU731_027115.
  5-Oxoproline <=> L-Glutamate. ATP + 5-Oxoproline + 2 H2O <=> ADP + Orthophosphate + L-Glutamate (R00251, EC 3.5.2.9). Catalysed by 5-oxoprolinase (ATP-hydrolysing) subunit A: HU731_009155, HU731_023470; 5-oxoprolinase (ATP-hydrolysing) subunit B: HU731_023475; 5-oxoprolinase (ATP-hydrolysing) subunit C: HU731_023480.
  Propanoate <=> Propanoyl-CoA. ATP + Propanoate + CoA <=> AMP + Diphosphate + Propanoyl-CoA (R00925, EC 6.2.1.1). Catalysed by acetyl-CoA synthetase: HU731_001365, HU731_001515, acs.
  Propanoate <=> Propanoyl-CoA. Acetyl-CoA + Propanoate <=> Acetate + Propanoyl-CoA (R00928, EC 2.8.3.1). Catalysed by propionate CoA-transferase: HU731_017670.
  myo-Inositol 4-phosphate <=> myo-Inositol. myo-Inositol 4-phosphate + H2O <=> myo-Inositol + Orthophosphate (R01186, EC 3.1.3.25). Catalysed by myo-inositol-1(or 4)-monophosphatase: HU731_010605.
  Glycerone <=> Glycerone phosphate. Phosphoenolpyruvate + Glycerone <=> Pyruvate + Glycerone phosphate (R01012, EC 2.7.1.121). Catalysed by phosphoenolpyruvate---glycerone phosphotransferase subunit DhaK: HU731_000290; phosphoenolpyruvate---glycerone phosphotransferase subunit DhaL: dhaL (HU731_000285).
  Agmatine <=> N-Carbamoylputrescine. Agmatine + H2O <=> N-Carbamoylputrescine + Ammonia (R01416, EC 3.5.3.12). Catalysed by agmatine deiminase: aguA (HU731_017550).
  4-Aminobutyraldehyde <=> 4-Aminobutanoate. 4-Aminobutyraldehyde + NAD+ + H2O <=> 4-Aminobutanoate + NADH + H+ (R02549, EC 1.2.1.-). Catalysed by 4-guanidinobutyraldehyde dehydrogenase / NAD-dependent aldehyde dehydrogenase: HU731_015175.
  Putrescine <=> 4-Aminobutyraldehyde. Putrescine + Pyruvate <=> 4-Aminobutyraldehyde + L-Alanine (R08714, EC 2.6.1.113). Catalysed by putrescine---pyruvate transaminase: HU731_001740, HU731_014590.
  Carboxyspermidine <=> Spermidine. Carboxyspermidine <=> Spermidine + CO2 (R09081, EC 4.1.1.96). Catalysed by carboxynorspermidine decarboxylase: HU731_003550.
  5-Hydroxy-N-formylkynurenine <=> 5-Hydroxykynurenine. 5-Hydroxy-N-formylkynurenine + H2O <=> 5-Hydroxykynurenine + Formate (R04911, EC 3.5.1.9). Catalysed by arylformamidase: kynB.
  3,4-Dihydroxymandelaldehyde <=> 3,4-Dihydroxyphenylethyleneglycol. 3,4-Dihydroxyphenylethyleneglycol + NAD+ <=> 3,4-Dihydroxymandelaldehyde + NADH + H+ (R04880, EC 1.1.1.1). Catalysed by S-(hydroxymethyl)glutathione dehydrogenase / alcohol dehydrogenase: HU731_022440; alcohol dehydrogenase: yiaY (HU731_023005).
  Creatinine <=> Creatine. Creatinine + H2O <=> Creatine (R01884, EC 3.5.2.10). Catalysed by creatinine amidohydrolase: HU731_003500.
  Creatinine <=> N-Methylhydantoin. Creatinine + H2O <=> N-Methylhydantoin + Ammonia (R02922, EC 3.5.4.21). Catalysed by cytosine/creatinine deaminase: codA.
  L-Glutamate 5-semialdehyde <=> L-Glutamate. L-Glutamate 5-semialdehyde + NAD+ + H2O <=> L-Glutamate + NADH + H+ (R00245, EC 1.2.1.88). Catalysed by RHH-type transcriptional regulator, proline utilization regulon repressor / proline dehydrogenase / delta 1-pyrroline-5-carboxylate dehydrogenase: putA.
  3'-Phosphoadenylyl sulfate <=> Adenylyl sulfate. 3'-Phosphoadenylyl sulfate + H2O <=> Adenylyl sulfate + Orthophosphate (R00508, EC 3.1.3.7). Catalysed by 3'(2'), 5'-bisphosphate nucleotidase: cysQ (HU731_017505).
  Galactitol <=> D-Tagatose. Galactitol + NAD+ <=> D-Tagatose + NADH + H+ (R02928, EC 1.1.1.16). Catalysed by galactitol 2-dehydrogenase / sorbitol dehydrogenase: HU731_003865.
  UDP-L-arabinose <=> UDP-L-arabinofuranose (R09009, EC 5.4.99.9). Catalysed by UDP-galactopyranose mutase: glf.
  sn-Glycerol 3-phosphate <=> Glycerone phosphate. sn-Glycerol 3-phosphate + NAD+ <=> Glycerone phosphate + NADH + H+ (R00842, EC 1.1.1.94). Catalysed by glycerol-3-phosphate dehydrogenase (NAD(P)+): HU731_025055.
  sn-Glycerol 3-phosphate <=> Glycerone phosphate. sn-Glycerol 3-phosphate + NADP+ <=> Glycerone phosphate + NADPH + H+ (R00844, EC 1.1.1.94). Catalysed by glycerol-3-phosphate dehydrogenase (NAD(P)+): HU731_025055.
  sn-Glycerol 3-phosphate <=> Glycerol. ATP + Glycerol <=> ADP + sn-Glycerol 3-phosphate (R00847, EC 2.7.1.30). Catalysed by glycerol kinase: glpK (HU731_021750).
  sn-Glycerol 3-phosphate <=> Glycerone phosphate. sn-Glycerol 3-phosphate + FAD <=> Glycerone phosphate + FADH2 (R00848, EC 1.1.5.3). Catalysed by glycerol-3-phosphate dehydrogenase: glpD (HU731_021740).
  sn-Glycerol 3-phosphate <=> 1-Acyl-sn-glycerol 3-phosphate. Acyl phosphate + sn-Glycerol 3-phosphate <=> 1-Acyl-sn-glycerol 3-phosphate + Orthophosphate (R12241, EC 2.3.1.275). Catalysed by acyl phosphate:glycerol-3-phosphate acyltransferase: plsY (HU731_013060).
  1,2-Diacyl-sn-glycerol <=> Phosphatidate. ATP + 1,2-Diacyl-sn-glycerol <=> ADP + Phosphatidate (R02240, EC 2.7.1.107). Catalysed by diacylglycerol kinase (ATP): HU731_022000.
  N-Acetyl-D-glucosamine 6-phosphate <=> D-Glucosamine 6-phosphate. N-Acetyl-D-glucosamine 6-phosphate + H2O <=> D-Glucosamine 6-phosphate + Acetate (R02059, EC 3.5.1.25). Catalysed by N-acetylglucosamine-6-phosphate deacetylase: nagA (HU731_010360).
  3-(Methylthio)propanoate <=> 1,2-Dihydroxy-5-(methylthio)pent-1-en-3-one. 1,2-Dihydroxy-5-(methylthio)pent-1-en-3-one + Oxygen <=> 3-(Methylthio)propanoate + Formate + CO (R07363, EC 1.13.11.53). Catalysed by 1,2-dihydroxy-3-keto-5-methylthiopentene dioxygenase: HU731_006755.
  1-Aminocyclopropane-1-carboxylate <=> 2-Oxobutanoate. 1-Aminocyclopropane-1-carboxylate + H2O <=> 2-Oxobutanoate + Ammonia (R00997, EC 3.5.99.7). Catalysed by 1-aminocyclopropane-1-carboxylate deaminase: HU731_004855.
  Phytic acid <=> D-myo-Inositol 1,2,4,5,6-pentakisphosphate. Phytic acid + H2O <=> D-myo-Inositol 1,2,4,5,6-pentakisphosphate + Orthophosphate (R03371, EC 3.1.3.8). Catalysed by 3-phytase: HU731_000180.
  Ethanolamine <=> Acetaldehyde. Ethanolamine <=> Acetaldehyde + Ammonia (R00749, EC 4.3.1.7). Catalysed by ethanolamine ammonia-lyase large subunit: HU731_012285; ethanolamine ammonia-lyase small subunit: eutC (HU731_012290).
  CDP-diacylglycerol <=> Phosphatidylglycerophosphate. CDP-diacylglycerol + sn-Glycerol 3-phosphate <=> CMP + Phosphatidylglycerophosphate (R01801, EC 2.7.8.5). Catalysed by CDP-diacylglycerol---glycerol-3-phosphate 3-phosphatidyltransferase: pgsA (HU731_027205).
  D-Glucose 6-phosphate <=> D-Glucose. ATP + D-Glucose <=> ADP + D-Glucose 6-phosphate (R00299, EC 2.7.1.2). Catalysed by glucokinase: HU731_010040.
  D-Glucose 6-phosphate <=> D-Fructose 6-phosphate (R00771, EC 5.3.1.9). Catalysed by glucose-6-phosphate isomerase: pgi.
  Glutathione <=> Cys-Gly. Glutathione + H2O <=> Cys-Gly + L-Glutamate (R00494, EC 3.4.19.13). Catalysed by gamma-glutamyltranspeptidase / glutathione hydrolase: ggt (HU731_002780), ggt (HU731_019565).
  Cys-Gly <=> Glycine + L-Cysteine. Cys-Gly + H2O <=> L-Cysteine + Glycine (R00899, EC 3.4.11.1, 3.4.11.2). Catalysed by leucyl aminopeptidase: HU731_021385; aminopeptidase N: pepN (HU731_000845).
  Glutathione <=> (5-L-Glutamyl)-L-amino acid. Glutathione + L-Amino acid <=> Cys-Gly + (5-L-Glutamyl)-L-amino acid (R01262, EC 2.3.2.2). Catalysed by gamma-glutamyltranspeptidase / glutathione hydrolase: ggt.
  Glutathione <=> R-S-Glutathione. RX + Glutathione <=> Halide + R-S-Glutathione (R03522, EC 2.5.1.18). Catalysed by glutathione S-transferase: yfcF (HU731_003520), HU731_005515, HU731_006345, HU731_006585, HU731_006830, HU731_009245, HU731_014985, HU731_025325.
  R-S-Glutathione <=> R-S-Cysteinylglycine. R-S-Glutathione + H2O <=> R-S-Cysteinylglycine + L-Glutamate (R03916, EC 2.3.2.2). Catalysed by gamma-glutamyltranspeptidase / glutathione hydrolase: ggt.
  R-S-Cysteinylglycine <=> S-Substituted L-cysteine. R-S-Cysteinylglycine + H2O <=> S-Substituted L-cysteine + Glycine (R04951, EC 3.4.11.1, 3.4.11.2). Catalysed by leucyl aminopeptidase: HU731_021385; aminopeptidase N: pepN.
  Glutathione disulfide <=> Glutathione. 2 Glutathione + NADP+ <=> Glutathione disulfide + NADPH + H+ (R00115, EC 1.8.1.7). Catalysed by glutathione reductase (NADPH): gorA (HU731_002065).
  Glutathione <=> 5-Oxoproline + Cys-Gly. Glutathione <=> Cys-Gly + 5-Oxoproline (R11861, EC 4.3.2.7). Catalysed by glutathione-specific gamma-glutamylcyclotransferase: HU731_014800.
  Glutathione disulfide <=> Glutathione. Hydrogen peroxide + 2 Glutathione <=> Glutathione disulfide + 2 H2O (R00274, EC 1.11.1.9). Catalysed by glutathione peroxidase: HU731_007475, HU731_011015, HU731_024610.
